Glutamate metabolism in Streptococcus agalactiae ZQ0910
Subsystem of AGORA2 Streptococcus agalactiae ZQ0910, a genome-scale metabolic model of Streptococcus agalactiae ZQ0910, version 2.01. It holds 5 reactions and 5 genes.

reaction | equation | compartment | EC | gene rule | PMID
L-Alanine Transaminase | 2-Oxoglutarate + L-alanine <=> L-glutamate + Pyruvate | cytosol | 2.6.1.2 | 1156939.3.450.peg | -
ATP:L-glutamate 1-phosphotransferase | ATP + L-glutamate + proton <=> ADP + L-Glutamyl 1-phosphate | cytosol | - | QOR44_RS08600 [WP_001096753.1] or WY5_RS118595 | -
Glutamine Synthetase | ATP + L-glutamate + Ammonium => ADP + L-glutamine + proton + hydrogenphosphate | cytosol | 6.3.1.2 | 1156939.3.350_18.peg | -
glutamate racemase | D-Glutamate <=> L-glutamate | cytosol | 5.1.1.3 | 1156939.3.523.peg | -
1-pyrroline-5-carboxylate dehydrogenase | 1-Pyrroline-5-carboxylate + 2 Water + Nicotinamide adenine dinucleotide => L-glutamate + proton + Nicotinamide adenine dinucleotide - reduced | cytosol | 1.5.1.12 | - | -